One subsystem of Lactobacillus acidophilus strain P2 (Tjmoutinho/Lactobacillus), a genome-scale metabolic model of Lactobacillus acidophilus: 9 reactions and 8 genes.
The model file names no subsystems; reactions are grouped by the subsystem or pathway that their identifiers have in BiGG, VMH, KEGG or MetaCyc, so a group may be only a fragment of its pathway.

1. ATP:(R)-mevalonate 5-phosphotransferase, EC 2.7.1.36
   ATP + Mevalonic acid <=> ADP + H+ + 5-phosphomevalonate  (cytosol)
   Genes: 1579__SBML_DOTUSBML_DOT__peg_._399 or 1579__SBML_DOTUSBML_DOT__peg_._1978

2. ATP:(R)-5-phosphomevalonate phosphotransferase, EC 2.7.4.2
   ATP + H+ + 5-phosphomevalonate <=> ADP + 5-diphosphomevalonate  (cytosol)
   Genes: 1579__SBML_DOTUSBML_DOT__peg_._401

3. ATP:(R)-5-diphosphomevalonate carboxy-lyase (adding ATP; isopentenyl-diphosphate-forming), EC 4.1.1.33
   ATP + 5-diphosphomevalonate => ADP + Phosphate + CO2 + Isopentenyldiphosphate  (cytosol)
   Genes: 1579__SBML_DOTUSBML_DOT__peg_._400

4. Isopentenyl-diphosphate delta3-delta2-isomerase, EC 5.3.3.2
   Isopentenyldiphosphate <=> DMAPP  (cytosol)
   Genes: 1579__SBML_DOTUSBML_DOT__peg_._402

5. Dimethylallyl-diphosphate:isopentenyl-diphosphate, EC 2.5.1.1
   Isopentenyldiphosphate + DMAPP => PPi + H+ + Geranyldiphosphate  (cytosol)
   Genes: 1579__SBML_DOTUSBML_DOT__peg_._1430

6. Geranyl-diphosphate:isopentenyl-diphosphate geranyltrans-transferase, EC 2.5.1.10
   Isopentenyldiphosphate + Geranyldiphosphate => PPi + H+ + Farnesyldiphosphate  (cytosol)
   Genes: 1579__SBML_DOTUSBML_DOT__peg_._1430 or 1579__SBML_DOTUSBML_DOT__peg_._1430

7. Undecaprenyl diphosphate synthase, EC 2.5.1.31
   8 Isopentenyldiphosphate + Farnesyldiphosphate <=> 8 PPi + 8 H+ + Bactoprenyl diphosphate  (cytosol)
   Genes: 1579__SBML_DOTUSBML_DOT__peg_._491

8. (2E,6E)-farnesyl-diphosphate:isopentenyl-diphosphate farnesyltranstransferase (adding 3 isopentenyl units), EC 2.5.1.83
   3 Isopentenyldiphosphate + Farnesyldiphosphate => 3 PPi + 3 H+ + all-trans-Hexaprenyl diphosphate  (cytosol)

9. (R)-Mevalonate:NAD+ oxidoreductase (CoA-acetylating), EC 1.1.1.88
   2 NAD + CoA + Mevalonic acid <=> 2 NADH + 2 H+ + HMG-CoA  (cytosol)
   Genes: 1579__SBML_DOTUSBML_DOT__peg_._1612

Genes: 1579__SBML_DOTUSBML_DOT__peg_._402, 1579__SBML_DOTUSBML_DOT__peg_._400, 1579__SBML_DOTUSBML_DOT__peg_._399, 1579__SBML_DOTUSBML_DOT__peg_._1978, 1579__SBML_DOTUSBML_DOT__peg_._1612, 1579__SBML_DOTUSBML_DOT__peg_._1430, 1579__SBML_DOTUSBML_DOT__peg_._401, 1579__SBML_DOTUSBML_DOT__peg_._491

Subsystem: Terpenoid backbone biosynthesis